blankName (saracardoso/Metabolic_Models): Fatty acid oxidation (part 3 of 3)
Organism: Homo sapiens
455 reactions and 65 genes.

304. RE3175R
   H+ + NADPH + 3-oxo-tetracosa-12,15,18,21-all-cis-tetraenoyl-CoA <=> NADP+ + 3(S)-hydroxy-tetracosa-12,15,18,21-all-cis-tetraenoyl-CoA  (endoplasmic reticulum)
   Genes: ELOVL1
   Evidence: PMID 10970790

305. RE3176R
   3(S)-hydroxy-tetracosa-12,15,18,21-all-cis-tetraenoyl-CoA <=> H2O + trans,cis,cis,cis,cis-2,12,15,18,21-tetracosapentaenoyl-CoA  (endoplasmic reticulum)
   Genes: ELOVL1
   Evidence: PMID 10970790
   MetaNetX MNXR103827

306. RE3173R
   H+ + NADPH + trans,cis,cis,cis,cis-2,12,15,18,21-tetracosapentaenoyl-CoA <=> 12,15,18,21-tetracosatetraenoyl-CoA + NADP+  (endoplasmic reticulum)
   Genes: ELOVL1
   Evidence: PMID 10970790
   MetaNetX MNXR103824

307. RE3120R, EC 1.2.1.48
   (5Z,8Z,11Z,14Z,17Z)-eicosapentaenoyl-CoA + H+ + malonyl-CoA => CO2 + CoA + 3-oxo-docosa-7,10,13,16,19-all-cis-pentaenoyl-CoA  (endoplasmic reticulum)
   Genes: ELOVL5 or ELOVL1 or ELOVL6 or ELOVL2
   Evidence: PMID 10970790

308. RE3121R, EC 6.2.1.24
   H+ + NADPH + 3-oxo-docosa-7,10,13,16,19-all-cis-pentaenoyl-CoA <=> NADP+ + 3(S)-hydroxy-docosa-7,10,13,16,19-all-cis-pentaenoyl-CoA  (endoplasmic reticulum)
   Genes: ELOVL1
   Evidence: PMID 10970790

309. RE3122R, EC 1.2.1.48
   3(S)-hydroxy-docosa-7,10,13,16,19-all-cis-pentaenoyl-CoA <=> H2O + 2-trans-7,10,13,16,19-all-cis-docosahexaenoyl-CoA  (endoplasmic reticulum)
   Genes: ELOVL1
   Evidence: PMID 10970790

310. RE3119R, EC 1.14.11.18
   H+ + NADPH + 2-trans-7,10,13,16,19-all-cis-docosahexaenoyl-CoA <=> (7Z,10Z,13Z,16Z,19Z)-docosapentaenoyl-CoA + NADP+  (endoplasmic reticulum)
   Genes: ELOVL1
   Evidence: PMID 10970790

311. RE3147C
   (4Z,7Z,10Z,13Z,16Z,19Z)-docosahexaenoyl-CoA + 3 H+ + NADPH => (7Z,10Z,13Z,16Z)-docosatetraenoyl-CoA + NADP+  (cytosol)
   Evidence: PMID 10970790 Closed in the default model.

312. RE3148C
   (7Z,10Z,13Z,16Z)-docosatetraenoyl-CoA + malonyl-CoA => 3-oxo-tetracosa-9,12,15,18,21-all-cis-pentaenoyl-CoA + CO2 + CoA + H+  (cytosol)
   Genes: ELOVL5 or ELOVL4 or ELOVL6 or ELOVL2
   Evidence: PMID 10970790 Closed in the default model.

313. RE3147R
   (4Z,7Z,10Z,13Z,16Z,19Z)-docosahexaenoyl-CoA + 3 H+ + NADPH <=> (7Z,10Z,13Z,16Z)-docosatetraenoyl-CoA + NADP+  (endoplasmic reticulum)
   Genes: ELOVL1
   Evidence: PMID 10970790

314. RE3161R
   H+ + linoleoyl-CoA + malonyl-CoA => CO2 + CoA + 3-oxoeicosa-cis,cis-11,14-dienoyl-CoA  (endoplasmic reticulum)
   Genes: ELOVL5 or ELOVL1 or ELOVL6 or ELOVL2
   Evidence: PMID 10970790

315. RE3162R
   H+ + NADPH + 3-oxoeicosa-cis,cis-11,14-dienoyl-CoA <=> NADP+ + (3S)-hydroxy-eicosa-cis,cis-11,14-dienoyl-CoA  (endoplasmic reticulum)
   Genes: ELOVL1
   Evidence: PMID 10970790

316. RE3163R
   (3S)-hydroxy-eicosa-cis,cis-11,14-dienoyl-CoA <=> H2O + trans,cis,cis-2,11,14-eicosatrienoyl-CoA  (endoplasmic reticulum)
   Genes: ELOVL1
   Evidence: PMID 10970790

317. RE3164R
   H+ + NADPH + trans,cis,cis-2,11,14-eicosatrienoyl-CoA <=> (11Z,14Z)-eicosadienoyl-CoA + NADP+  (endoplasmic reticulum)
   Genes: ELOVL1
   Evidence: PMID 10970790

318. RE3165R
   dihomo-gamma-linolenoyl-CoA + H+ + malonyl-CoA => CO2 + CoA + 3-oxo-docosa-cis,cis,cis-10,13,16-trienoyl-CoA  (endoplasmic reticulum)
   Genes: ELOVL5 or ELOVL1 or ELOVL6 or ELOVL2
   Evidence: PMID 10970790

319. RE3166R, EC 6.2.1.3
   H+ + NADPH + 3-oxo-docosa-cis,cis,cis-10,13,16-trienoyl-CoA <=> NADP+ + 3(S)-hydroxy-10,13,16-all-cis-docosatrienoyl-CoA  (endoplasmic reticulum)
   Genes: ELOVL1
   Evidence: PMID 10970790

320. RE3167R, EC 1.3.1.70
   3(S)-hydroxy-10,13,16-all-cis-docosatrienoyl-CoA <=> H2O + trans,cis,cis,cis-2,10,13,16-docosatetraenoyl-CoA  (endoplasmic reticulum)
   Genes: ELOVL1
   Evidence: PMID 10970790

321. RE3168R, EC 2.3.1.16
   H+ + NADPH + trans,cis,cis,cis-2,10,13,16-docosatetraenoyl-CoA <=> 10,13,16-docosatrienoyl-CoA + NADP+  (endoplasmic reticulum)
   Genes: ELOVL1
   Evidence: PMID 10970790

322. Transport of 2-Methylcrotonoyl Coenzyme A into Cytosol
   tiglyl-CoA [mitochondria] <=> tiglyl-CoA [cytosol]
   Genes: DBI
   Evidence: PMID 20511713, 11859412, 16908521, 8001684
   MetaNetX MNXR94807

323. Transport of (R)-3-Hydroxybutanoyl Coenzyme A into Cytosol
   (R)-3-hydroxybutanoyl-CoA [mitochondria] <=> (R)-3-hydroxybutanoyl-CoA [cytosol]
   Genes: DBI
   Evidence: PMID 20511713, 11859412, 16908521, 8001684
   MetaNetX MNXR94892

324. Transport of Decenoyl Carnitine into Extra Cellular Space
   Decenoyl Carnitine [cytosol] => Decenoyl Carnitine [extracellular]
   Evidence: PMID 19720082 Closed in the default model.

325. Transport of Butyryl Carnitine into the Extra Cellular Space, EC 1.1.1.62
   O-butanoylcarnitine [cytosol] => O-butanoylcarnitine [extracellular]
   Evidence: PMID 19720082
   MetaNetX MNXR96415 Closed in the default model.

326. Transport of Octenoyl Carnitine into the Extra Cellular Space
   Octenoyl Carnitine [cytosol] => Octenoyl Carnitine [extracellular]
   Evidence: PMID 12828998 Closed in the default model.

327. Transport of Octanoyl Carnitine into the Extra Cellular Space
   L-octanoylcarnitine [cytosol] => L-octanoylcarnitine [extracellular]
   Evidence: PMID 19720082
   MetaNetX MNXR96429

328. Transport of Decanoate (N-C10:0) into the E.R. by Diffusion
   decanoic acid [cytosol] <=> decanoic acid [endoplasmic reticulum]
   Evidence: PMID 20086080, 16829065, 19801636, 10446294
   MetaNetX MNXR97181

329. Fatty Acid Omega Oxidation (Mc10->W-Ohmc10), Endoplasmatic Reticulum
   H+ + NADPH + O2 + decanoic acid => H2O + NADP+ + W-Hydroxydecanoicacid  (endoplasmic reticulum)
   Genes: CYP4F2 and CYP4F3
   MetaNetX MNXR99380

330. Transport of W-Hydroxydecanoic Acid by Diffusion
   W-Hydroxydecanoicacid [endoplasmic reticulum] <=> W-Hydroxydecanoicacid [cytosol]
   Evidence: PMID 10331655, 11478366
   MetaNetX MNXR102185

331. Fatty Acid Omega Oxidation (W-Ohmc10->Dc10)
   H2O + 2 NAD+ + W-Hydroxydecanoicacid => 3 H+ + 2 NADH + Sebacicacid  (cytosol)
   Genes: ALDH3A2 and ADH5
   MetaNetX MNXR99381

332. Activation of Sebacic Acidd
   ATP + CoA + Sebacicacid => AMP + PPi + Sebacoyl Coenzyme A  (cytosol)
   Evidence: PMID 16103133
   MetaNetX MNXR104305

333. Transport of Sebacic Acid into Cytosol (Diffusion)
   Sebacicacid [peroxisome] <=> Sebacicacid [cytosol]
   Evidence: PMID 20086080, 16829065, 19801636, 10446294
   MetaNetX MNXR104306

334. Transport of Dodecenoyl Carnitine into Extra Cellular Space
   Dodecenoyl Carnitine [cytosol] => Dodecenoyl Carnitine [extracellular]
   Evidence: PMID 20026021 Closed in the default model.

335. Transport of Decadienoyl Carnitine into the Extra Cellular Space
   Decadienoyl Carnitine [cytosol] => Decadienoyl Carnitine [extracellular]
   Evidence: PMID 21215187 Closed in the default model.

336. Absorption Or Uptake of 13-Docosenoic Acid into Cells
   ATP [cytosol] + cis-erucic acid [extracellular] + CoA [cytosol] => AMP [cytosol] + PPi [cytosol] + 13-Docosenoyl Coenzyme A [cytosol]
   Genes: SLC27A5 or SLC27A6 or SLC27A1 or SLC27A2 or SLC27A3 or SLC27A4
   Evidence: PMID 16868315, 17901542, 16357361, 17495600

337. Transport of Docosanoic Acid by Diffusion
   behenic acid [cytosol] <=> behenic acid [endoplasmic reticulum]
   Evidence: PMID 10331655, 11478365

338. Fatty Acid Omega Oxidation by Hydroxylases (C22->C22Dc), Endoplasmatic Reticulum
   behenic acid + 2 H+ + 3 NADPH + 3 O2 => 4 H2O + 3 NADP+ + Docosanedioicacid  (endoplasmic reticulum)
   Genes: CYP4F2 and CYP4F3
   Evidence: PMID 15716582, 19783438 Closed in the default model.

339. Transport of Docosanedioic Acid by Diffusion
   Docosanedioicacid [endoplasmic reticulum] => Docosanedioicacid [cytosol]
   Evidence: PMID 10331655, 11478366 Closed in the default model.

340. Excretion of Docosanedioic Acid
   Docosanedioicacid [cytosol] <=> Docosanedioicacid [extracellular]
   Evidence: PMID 15716582

341. Fatty Acid Omega Oxidation (C22->W-Ohc22), Endoplasmatic Reticulum
   behenic acid + NADPH + O2 => H2O + NADP+ + W-Hydroxydocosanoicacid  (endoplasmic reticulum)
   Genes: CYP4F2 and CYP4F3
   Evidence: PMID 15716582, 19783438

342. Transport of W-Hydroxydocosanoic Acid by Diffusion
   W-Hydroxydocosanoicacid [endoplasmic reticulum] <=> W-Hydroxydocosanoicacid [cytosol]
   Evidence: PMID 10331655, 11478366

343. Fatty Acid Omega Oxidation (W-Ohc22->C22Dc)
   H2O + 2 NAD+ + W-Hydroxydocosanoicacid => 2 H+ + 2 NADH + Docosanedioicacid  (cytosol)
   Genes: ALDH3A2 and ADH5
   Evidence: PMID 15716582

344. Fatty Acid Beta Oxidation (C10:1->C8:0), Peroxisomal
   (2E)-decenoyl-CoA + CoA + H2O + NAD+ => acetyl-CoA + H+ + NADH + octanoyl-CoA  (peroxisome)
   Genes: ACAA1 and EHHADH and HSD17B4
   Evidence: PMID 20558530

345. Fatty Acid Beta Xoidation (C12:1->C10), Peroxisomal
   (2E)-dodecenoyl-CoA + CoA + H2O + NAD+ => acetyl-CoA + decanoyl-CoA + H+ + NADH  (peroxisome)
   Genes: ACAA1 and EHHADH and HSD17B4
   Evidence: PMID 10709653, 11296696, 11330072, 16766224

346. Fatty Acid Alpha Oxidation (2-Hydroxyphytanoyl Coenzyme A) (NADP), Peroxisomal
   2-hydroxyphytanoyl-CoA + H2O + NADP+ => formyl-CoA + 2 H+ + NADPH + pristanic acid  (peroxisome)
   Genes: ALDH3A2 and HACL1
   Evidence: PMID 11356164, 8144536
   MetaNetX MNXR99292

347. Fatty Acid Alpha Oxidation (2-Hydroxyphytanoyl Coenzyme A) (NAD), Peroxisomal
   2-hydroxyphytanoyl-CoA + H2O + NAD+ => formyl-CoA + 2 H+ + NADH + pristanic acid  (peroxisome)
   Genes: ALDH3A2 and HACL1
   Evidence: PMID 11591435
   MetaNetX MNXR99293

348. Fatty Acid Omega Oxidation (C16->W-Ohc16), Endoplasmatic Reticulum
   H+ + NADPH + O2 + palmitate => H2O + NADP+ + 16-hydroxyhexadecanoic acid  (endoplasmic reticulum)
   Genes: CYP4F2 and CYP4F3
   Evidence: PMID 4703570, 9827430, 15060085 Closed in the default model.

349. Transport of W-Hydroxypalmitic Acid by Diffusion
   16-hydroxyhexadecanoic acid [endoplasmic reticulum] => 16-hydroxyhexadecanoic acid [cytosol]
   Evidence: PMID 10331655, 11478366 Closed in the default model.

350. Fatty Acid Omega Oxidation (W-Ohc16->C16Dc)
   16-hydroxyhexadecanoic acid + H2O + 2 NAD+ => 3 H+ + 2 NADH + Hexadecanediocacid  (cytosol)
   Genes: ALDH3A2 and ADH5
   Evidence: PMID 15060085, 4062873

351. Transport of Hexadecanedioc Acid by Diffusion
   Hexadecanediocacid [cytosol] <=> Hexadecanediocacid [endoplasmic reticulum]
   Evidence: PMID 10331655, 11478366

352. Fatty Acid Activation (C16Dc), Endoplasmatic Reticulum
   ATP + CoA + Hexadecanediocacid => AMP + PPi + Hexadecanedioyl Coenzyme A  (endoplasmic reticulum)
   Genes: ACSL5
   Evidence: PMID 15060085, 4062873

353. Transport of Hexadecanedioyl Coa
   Hexadecanedioyl Coenzyme A [endoplasmic reticulum] <=> Hexadecanedioyl Coenzyme A [cytosol]
   Genes: DBI
   Evidence: PMID 20511713, 11859412, 16908521, 8001684

354. Transport of Hexadecanedioyl Coa
   Hexadecanedioyl Coenzyme A [endoplasmic reticulum] => Hexadecanedioyl Coenzyme A [peroxisome]
   Genes: DBI
   Evidence: PMID 20511713, 11859412, 16908521, 8001684

355. Fatty Acid Beta Oxidation (C16Dc->C14Dc), Peroxisomal
   CoA + H2O + NAD+ + O2 + Hexadecanedioyl Coenzyme A => acetyl-CoA + H+ + H2O2 + NADH + Tetradecanedioyl Coenzyme A  (peroxisome)
   Genes: ACAA1 and EHHADH and HSD17B4 and ACOX1
   Evidence: PMID 15060085, 9827430

356. Fatty Acid Beta Oxidation (C14Dc->C12Dc), Peroxisomal
   CoA + H2O + NAD+ + O2 + Tetradecanedioyl Coenzyme A => acetyl-CoA + H+ + H2O2 + NADH + Dodecanedioyl Coenzyme A  (peroxisome)
   Genes: ACAA1 and EHHADH and HSD17B4 and ACOX1
   Evidence: PMID 15060085, 9827430, 12651823

357. Thioesterification of Dodecanedioyl Coenzyme A for Release into Cytosol
   H2O + Dodecanedioyl Coenzyme A => CoA + H+ + Dodecanedioic Acid  (peroxisome)
   Genes: ACOT8
   Evidence: PMID 15007068, 18538142, 16141203

358. Transport of Dodecanedioic Acid by Diffusion
   Dodecanedioic Acid [peroxisome] <=> Dodecanedioic Acid [cytosol]
   Evidence: PMID 20086080, 16829065, 19801636, 10446294

359. Activation of Dodecanedioic Acid
   ATP + CoA + Dodecanedioic Acid => AMP + PPi + Dodecanedioyl Coenzyme A  (cytosol)
   Evidence: PMID 16103133 Closed in the default model.

360. Fatty Acid Beta Oxidation (C12Dc->C10Dc), Peroxisomal
   CoA + H2O + NAD+ + O2 + Dodecanedioyl Coenzyme A => acetyl-CoA + H+ + H2O2 + NADH + Sebacoyl Coenzyme A  (peroxisome)
   Genes: ACAA1 and EHHADH and HSD17B4 and ACOX1
   Evidence: PMID 15060085, 9827430, 20543534 Closed in the default model.

361. Fatty Acid Beta Oxidation (C10Dc->C8Dc)
   CoA + H2O + NAD+ + O2 + Sebacoyl Coenzyme A => acetyl-CoA + H+ + H2O2 + NADH + Suberyl Coenzyme A  (peroxisome)
   Genes: ACAA1 and EHHADH and HSD17B4 and ACOX1
   Evidence: PMID 15060085, 9827430

362. Fatty Acid Beta Oxidation (C8Dc->C6Dc), Peroxisomal
   CoA + H2O + NAD+ + O2 + Suberyl Coenzyme A => acetyl-CoA + H+ + H2O2 + NADH + Adipoyl Coenzyme A  (peroxisome)
   Genes: ACAA1 and EHHADH and HSD17B4 and ACOX1
   Evidence: PMID 15060085, 9827430 Closed in the default model.

363. Production of Adipoyl Carnitine
   L-carnitine + Adipoyl Coenzyme A <=> CoA + Adipoyl Carnitine  (peroxisome)
   Genes: CROT
   Evidence: PMID 15060085, 18264800, 20560540
   MetaNetX MNXR95475

364. Thioesterification of Adipoyl Coenzyme A for Release into Cytosol
   H2O + Adipoyl Coenzyme A => CoA + H+ + Adipic Acid  (peroxisome)
   Genes: ACOT8
   Evidence: PMID 15007068, 18538142, 16141203
   MetaNetX MNXR95476

365. Transport into Cytosol (Diffusion)
   Adipic Acid [peroxisome] <=> Adipic Acid [cytosol]
   Evidence: PMID 20086080, 16829065, 19801636, 10446294
   MetaNetX MNXR95474

366. Activation of Adipic Acid for Formation of Adipoyl Carnitine
   ATP + CoA + Adipic Acid => AMP + PPi + Adipoyl Coenzyme A  (cytosol)
   Evidence: PMID 16103133
   MetaNetX MNXR95473

367. Fatty Acid Beta Oxidation (C6Dc->C4Dc), Peroxisomal
   CoA + H2O + NAD+ + O2 + Adipoyl Coenzyme A => acetyl-CoA + H+ + H2O2 + NADH + succinyl-CoA  (peroxisome)
   Genes: ACAA1 and EHHADH and HSD17B4 and ACOX1
   Evidence: PMID 15060085, 9827430 Closed in the default model.

368. Production of Succinyl Carnitine
   L-carnitine + succinyl-CoA <=> CoA + Succinyl Carnitine  (peroxisome)
   Genes: CROT
   Evidence: PMID 15060085, 18264800, 20560540
   MetaNetX MNXR104616

369. Thioesterification of Succinyl Coenzyme A for Release into Cytosol
   H2O + succinyl-CoA => CoA + H+ + succinate  (peroxisome)
   Genes: ACOT8 or ACOT4
   Evidence: PMID 15007068, 18538142, 16141203
   Rhea 11517, 11516; MetaNetX MNXR104617

370. Formation of 3-Hydroxy-Adipoyl Coa, EC 1.3.3.6, 4.2.1.17
   H2O + O2 + Adipoyl Coenzyme A => H2O2 + 3-Hydroxy-Adipoyl Coenzyme A  (peroxisome)
   Genes: (EHHADH and ACOX1) or (ECH1 and ACOX1)
   Evidence: PMID 2739576 Closed in the default model.

371. Formation of 3-Hydroxy-Adipate
   H2O + 3-Hydroxy-Adipoyl Coenzyme A => CoA + H+ + 3-Hydroxy-Adipate  (peroxisome)
   Evidence: PMID 2739576 Closed in the default model.

372. Thioesterification of Suberyl Coenzyme A for Release into Cytosol
   H2O + Suberyl Coenzyme A => CoA + H+ + Suberic Acid  (peroxisome)
   Genes: ACOT8
   Evidence: PMID 15007068, 18538142, 16141203
   MetaNetX MNXR104277

373. Transport of Suberic Acid into Cytosol (Diffusion)
   Suberic Acid [peroxisome] <=> Suberic Acid [cytosol]
   Evidence: PMID 20086080, 16829065, 19801636, 10446294
   MetaNetX MNXR104609

374. Activation of Suberic Acid for Formation of Suberyl Carnitine
   ATP + CoA + Suberic Acid => AMP + PPi + Suberyl Coenzyme A  (cytosol)
   Evidence: PMID 16103133
   MetaNetX MNXR104610

375. Production of Suberyl Carnitine
   L-carnitine + Suberyl Coenzyme A <=> CoA + Suberyl Carnitine  (peroxisome)
   Genes: CROT
   Evidence: PMID 15060085, 18264800, 20560540
   MetaNetX MNXR96430

376. Formation of 3-Hydoxy-Suberyl Coa, EC 1.3.3.6, 4.2.1.17
   H2O + O2 + Suberyl Coenzyme A => H2O2 + 3-Hydoxy-Suberyl Coenzyme A  (peroxisome)
   Genes: (EHHADH and ACOX1) or (ECH1 and ACOX1) Closed in the default model.

377. Formation of 3-Hydoxy-Suberic Acid
   H2O + 3-Hydoxy-Suberyl Coenzyme A => CoA + H+ + 3-Hydoxy-Suberic Acid  (peroxisome) Closed in the default model.

378. Production of Sebacoyl Carnitine
   L-carnitine + Sebacoyl Coenzyme A <=> CoA + Sebacoyl Carnitine  (peroxisome)
   Genes: CROT
   Evidence: PMID 15060085, 18264800, 20560540
   MetaNetX MNXR96375

379. Thioesterification of Sebacoylcoa for Release into Cytosol
   H2O + Sebacoyl Coenzyme A => CoA + H+ + Sebacicacid  (peroxisome)
   Genes: ACOT8
   Evidence: PMID 15007068, 18538142, 16141203
   MetaNetX MNXR104307

380. Formation of 3-Hydroxy-Sebacoyl Coa, EC 1.3.3.6, 4.2.1.17
   H2O + O2 + Sebacoyl Coenzyme A => H2O2 + 3-Hydroxy-Sebacoyl Coenzyme A  (peroxisome)
   Genes: (EHHADH and ACOX1) or (ECH1 and ACOX1)
   Evidence: PMID 8295400, 14708889, 1444166 Closed in the default model.

381. Formation of 3-Hydroxy-Sebacic Acid
   H2O + 3-Hydroxy-Sebacoyl Coenzyme A => CoA + H+ + 3-Hydroxy-Sebacic Acid  (peroxisome)
   Evidence: PMID 8295400, 14708889, 1444166 Closed in the default model.

382. Production of Dodecanedioyl Carnitine
   L-carnitine + Dodecanedioyl Coenzyme A <=> CoA + Dodecanedioyl Carnitine  (peroxisome)
   Genes: CROT
   Evidence: PMID 15060085, 18264800, 20560540

383. Fatty Acid Beta Oxidation (C17->C15), Mitochondrial
   CoA + FAD + H2O + heptadecanoyl-CoA + NAD+ => acetyl-CoA + FADH2 + H+ + NADH + pentadecanoyl-CoA  (mitochondria)
   Genes: ACADVL and HADHA and HADHB
   Evidence: PMID 18391478
   MetaNetX MNXR99311

384. Beta Oxidation of Long Chain Fatty Acid (Odd Chain), EC 1.3.99.3
   6 CoA + 6 FAD + 6 H2O + 6 NAD+ + pentadecanoyl-CoA => 6 acetyl-CoA + 6 FADH2 + 6 H+ + 6 NADH + propanoyl-CoA  (mitochondria)
   Genes: ACADM or ACADS
   Evidence: PMID 2565344
   MetaNetX MNXR99291

385. Fatty Acid Beta Oxidation (C15->C13), Mitochondrial
   CoA + FAD + H2O + NAD+ + pentadecanoyl-CoA => acetyl-CoA + FADH2 + H+ + NADH + Tridecanoyl Coenzyme A  (mitochondria)
   Genes: ACADVL and HADHA and HADHB
   Evidence: PMID 18391478

386. Fatty Acid Beta Oxidation (C13->C11), Mitochondrial
   CoA + FAD + H2O + NAD+ + Tridecanoyl Coenzyme A => acetyl-CoA + FADH2 + H+ + NADH + Undecanoyl Coenzyme A  (mitochondria)
   Genes: ACADVL and HADHA and HADHB
   Evidence: PMID 18391478

387. Fatty Acid Beta Oxidation (C11->C9), Mitochondrial
   CoA + FAD + H2O + NAD+ + Undecanoyl Coenzyme A => acetyl-CoA + FADH2 + H+ + NADH + Nonanoyl Coenzyme A  (mitochondria)
   Genes: ACADM and ECHS1 and HADH and ACAA2
   Evidence: PMID 18391478

388. Fatty Acid Beta Oxidation (C9->C7), Mitochondrial
   CoA + FAD + H2O + NAD+ + Nonanoyl Coenzyme A => acetyl-CoA + FADH2 + H+ + NADH + Heptanoyl Coenzyme A  (mitochondria)
   Genes: ACADM and ECHS1 and HADH and ACAA2
   Evidence: PMID 18391478

389. Fatty Acid Beta Oxidation (C7->C5), Mitochondrial
   CoA + FAD + H2O + NAD+ + Heptanoyl Coenzyme A => acetyl-CoA + FADH2 + H+ + NADH + Pentanoyl Coenzyme A  (mitochondria)
   Genes: ACADM and ECHS1 and HADH and ACAA2
   Evidence: PMID 18391478

390. Fatty Acid Beta Oxidation (C5->C3), Mitochondrial
   CoA + FAD + H2O + NAD+ + Pentanoyl Coenzyme A => acetyl-CoA + FADH2 + H+ + NADH + propanoyl-CoA  (mitochondria)
   Genes: ACADS and ECHS1 and HADH and ACAA2
   Evidence: PMID 10200137

391. Fatty Acid Beta Oxidation (C18:2->C16:2), Mitochondrial
   CoA + FAD + H2O + linoleoyl-CoA + NAD+ => acetyl-CoA + FADH2 + H+ + NADH + 7,10-Hexadecadienoyl Coenzyme A  (mitochondria)
   Genes: ACADVL and HADHA and HADHB

392. Fatty Acid Beta Oxidation (C16:2->C14:2), Mitochondrial
   CoA + FAD + H2O + NAD+ + 7,10-Hexadecadienoyl Coenzyme A => acetyl-CoA + FADH2 + H+ + NADH + 5,8-Tetradecadienoyl Coenzyme A  (mitochondria)
   Genes: ACADVL and HADHA and HADHB
   Evidence: PMID 20195903, 20490924, 17143551

393. Fatty Acid Beta Oxidation (C18:2->C18:2Oh), Mitochondrial
   FAD + H2O + linoleoyl-CoA => FADH2 + 3-Hydroxyoctadecadienoyl Coenzyme A  (mitochondria)
   Genes: ACADVL and HADHA
   Evidence: PMID 9510849

394. Transport of 3-Hydroxyoctadecadienoyl Coenzyme A from Mitochondria into Cytosol
   3-Hydroxyoctadecadienoyl Coenzyme A [mitochondria] <=> 3-Hydroxyoctadecadienoyl Coenzyme A [cytosol]
   Genes: DBI
   Evidence: PMID 20511713, 11859412, 16908521, 8001684

395. Fatty Acid Beta Oxidation (C22:5->C22:6), Mitochondrial
   (4Z,7Z,10Z,13Z,16Z)-docosapentaenoyl-CoA + FAD => FADH2 + 2,4,7,10,13,16-Docosahexenoyl Coenzyme A  (mitochondria)
   Genes: ACADVL
   Evidence: PMID 17374501

396. Fatty Acid Beta Oxidation (C22:6->C22:5), Mitochondrial
   H+ + NADPH + 2,4,7,10,13,16-Docosahexenoyl Coenzyme A => NADP+ + 3,7,10,13,16-Docosapentenoyl Coenzyme A  (mitochondria)
   Genes: DECR1
   Evidence: PMID 7818482

397. Isomerization (C22:5), Mitochondrial
   3,7,10,13,16-Docosapentenoyl Coenzyme A => 2,7,10,13,16-Docosapentenoyl Coenzyme A  (mitochondria)
   Genes: ECI1
   Evidence: PMID 15351645

398. Fatty Acid Beta Oxidation (C22:5->C20:4), Mitochondrial
   CoA + H2O + NAD+ + 2,7,10,13,16-Docosapentenoyl Coenzyme A => acetyl-CoA + H+ + NADH + 5,8,11,14-Eicosatetraenoyl Coenzyme A  (mitochondria)
   Genes: HADHA and HADHB
   Evidence: PMID 20195903, 20490924, 17143551

399. Fatty Acid Beta Oxidation (C20:4->C18:4), Mitochondrial
   CoA + FAD + H2O + NAD+ + 5,8,11,14-Eicosatetraenoyl Coenzyme A => acetyl-CoA + FADH2 + H+ + NADH + 3,6,9,12-Octadecatetraenoyl Coenzyme A  (mitochondria)
   Genes: ACADVL and HADHA and HADHB
   Evidence: PMID 20195903, 20490924, 17143551

400. Isomerization of (C18:4), Mitochondrial
   3,6,9,12-Octadecatetraenoyl Coenzyme A => 2,6,9,12-Octadecatetraenoyl Coenzyme A  (mitochondria)
   Genes: ECI1
   Evidence: PMID 15351645

401. Fatty Acid Beta Oxidation (C18:4->C16:3), Mitochondrial
   CoA + H2O + NAD+ + 2,6,9,12-Octadecatetraenoyl Coenzyme A => acetyl-CoA + H+ + NADH + 4,7,10-Hexadecatrienoyl Coenzyme A  (mitochondria)
   Genes: HADHA and HADHB
   Evidence: PMID 20195903, 20490924, 17143551

402. Fatty Acid Beta Oxidation (C22:6->C22:7), Mitochondrial
   (4Z,7Z,10Z,13Z,16Z,19Z)-docosahexaenoyl-CoA + FAD => FADH2 + 2,4,7,10,13,16,19-Docosaheptenoyl Coenzyme A  (mitochondria)
   Genes: ACADVL
   Evidence: PMID 17374501

403. Fatty Acid Beta Oxidation (C22:7->C22:6), Mitochondrial
   H+ + NADPH + 2,4,7,10,13,16,19-Docosaheptenoyl Coenzyme A => NADP+ + 3,7,10,13,16,19-Docosahexenoyl Coenzyme A  (mitochondria)
   Genes: DECR1
   Evidence: PMID 7818482

404. Isomerization (C22:6), Mitochondrial
   3,7,10,13,16,19-Docosahexenoyl Coenzyme A => 2,7,10,13,16,19-Docosahexenoyl Coenzyme A  (mitochondria)
   Genes: ECI1
   Evidence: PMID 15351645

405. Fatty Acid Beta Oxidation (C22:6->C20:5), Mitochondrial
   CoA + H2O + NAD+ + 2,7,10,13,16,19-Docosahexenoyl Coenzyme A => acetyl-CoA + H+ + NADH + 5,8,11,14,17-Eicosapentenoyl Coenzyme A  (mitochondria)
   Genes: ACADVL and HADHA and HADHB
   Evidence: PMID 20195903, 20490924, 17143551

406. Fatty Acid Beta Oxidation (C20:5->C18:5), Mitochondrial
   CoA + FAD + H2O + NAD+ + 5,8,11,14,17-Eicosapentenoyl Coenzyme A => acetyl-CoA + FADH2 + H+ + NADH + 3,6,9,12,15-Octadecapentenoyl Coenzyme A  (mitochondria)
   Genes: ACADVL and HADHA and HADHB
   Evidence: PMID 20195903, 20490924, 17143551

407. Isomerization (C18:5), Mitochondrial
   3,6,9,12,15-Octadecapentenoyl Coenzyme A => 2,6,9,12,15-Octadecapentenoyl Coenzyme A  (mitochondria)
   Genes: ECI1
   Evidence: PMID 15351645

408. Fatty Acid Beta Oxidation (C18:5->C16:4), Mitochondrial
   CoA + H2O + NAD+ + 2,6,9,12,15-Octadecapentenoyl Coenzyme A => acetyl-CoA + H+ + NADH + 4,7,10,13-Hexadecatetraenoyl Coenzyme A  (mitochondria)
   Genes: ACADVL and HADHA and HADHB
   Evidence: PMID 20195903, 20490924, 17143551

409. Hydrolysis of 5, 8, 11, 14, 17-Eicosapentenoylcoa to 5, 8, 11, 14, 17-Eicosapentenoic Acid, EC 3.1.2.2
   H2O + 5,8,11,14,17-Eicosapentenoyl Coenzyme A => CoA + H+ + 5,8,11,14,17-Eicosapentenoic Acid  (mitochondria)
   Genes: ACOT7 or ACOT8 or ACOT13 or ACOT2
   Evidence: PMID 11755680

410. Fatty Acid Beta Oxidation (C24:1->C22:1), Peroxisomal
   (15Z)-tetracosenoyl-CoA + CoA + H2O + NAD+ + O2 => acetyl-CoA + H+ + H2O2 + NADH + 13-Docosenoyl Coenzyme A  (peroxisome)
   Genes: ACAA1 and EHHADH and HSD17B4 and ACOX1
   Evidence: PMID 20626744 Closed in the default model.

411. Fatty Acid Beta Oxidation (C22:1->C20:1), Peroxisomal
   CoA + H2O + NAD+ + O2 + 13-Docosenoyl Coenzyme A => acetyl-CoA + H+ + H2O2 + NADH + 11-Eicosenoyl Coenzyme A  (peroxisome)
   Genes: ACAA1 and EHHADH and HSD17B4 and ACOX1
   Evidence: PMID 20626744

412. Fatty Acid Beta Xoidation (C20:1->C18:1), Peroxisomal
   CoA + H2O + NAD+ + O2 + 11-Eicosenoyl Coenzyme A => acetyl-CoA + H+ + H2O2 + NADH + 9-Octadecenoyl Coenzyme A  (peroxisome)
   Genes: ACAA1 and EHHADH and HSD17B4 and ACOX1
   Evidence: PMID 20626744, 3821403

413. Fatty Acid Beta Xoidation (C18:1->C16:1), Peroxisomal
   CoA + H2O + NAD+ + O2 + 9-Octadecenoyl Coenzyme A => acetyl-CoA + H+ + H2O2 + NADH + 7-Hexadecenoyl Coenzyme A  (peroxisome)
   Genes: ACAA1 and EHHADH and HSD17B4 and ACOX1
   Evidence: PMID 10709653, 11296696, 11330072, 16766224, 3821403

414. Fatty Acid Beta Xoidation (C16:1->C14:1), Peroxisomal
   CoA + H2O + NAD+ + O2 + 7-Hexadecenoyl Coenzyme A => acetyl-CoA + H+ + H2O2 + NADH + 5-Tetradecenoyl Coenzyme A  (peroxisome)
   Genes: ACAA1 and EHHADH and HSD17B4 and ACOX1
   Evidence: PMID 10709653, 11296696, 11330072, 16766224

415. Fatty Acid Beta Xoidation (C14:1->C12:1), Peroxisomal
   CoA + H2O + NAD+ + O2 + 5-Tetradecenoyl Coenzyme A => (3Z)-dodecenoyl-CoA + acetyl-CoA + H+ + H2O2 + NADH  (peroxisome)
   Genes: ACAA1 and EHHADH and HSD17B4 and ACOX1
   Evidence: PMID 10709653, 11296696, 11330072, 16766224

416. Fatty Acid Beta Oxidation (C5->C5Oh), Mitochondrial
   3-methylcrotonyl-CoA + H2O => 3-Hydroxyisovaleryl Coenzyme A  (mitochondria)
   Evidence: PMID 8582058

417. Transport of 3-Hydroxyisovalerylcoa from Mitochondria into the Cytosol
   3-Hydroxyisovaleryl Coenzyme A [mitochondria] <=> 3-Hydroxyisovaleryl Coenzyme A [cytosol]
   Genes: DBI
   Evidence: PMID 20511713, 11859412, 16908521, 8001684

418. Fatty Acid Beta Oxidation Trans (C18:2->C16:2), Mitochondrial
   (6Z,9Z)-octadecadienoyl-CoA + CoA + FAD + H2O + NAD+ => acetyl-CoA + FADH2 + H+ + NADH + Trans7,10-Hexadecadienoyl Coenzyme A  (mitochondria)
   Genes: ACADVL and HADHA and HADHB
   Evidence: PMID 20195903, 20490924, 17143551

419. Fatty Acid Beta Oxidation (C16:2->C16:2Oh), Mitochondrial
   FAD + H2O + Trans7,10-Hexadecadienoyl Coenzyme A => FADH2 + 3-Hydroxy Trans7,10-Hexadecadienoyl Coenzyme A  (mitochondria)
   Genes: ACADVL and HADHA
   Evidence: PMID 21281499

420. Transport of 3-Hydroxy Trans7, 10-Hexadecadienoylcoa from Mitochondria into Cytosol
   3-Hydroxy Trans7,10-Hexadecadienoyl Coenzyme A [mitochondria] <=> 3-Hydroxy Trans7,10-Hexadecadienoyl Coenzyme A [cytosol]
   Genes: DBI
   Evidence: PMID 20511713, 11859412, 16908521, 8001684

421. Fatty Acid Beta Oxidation Trans (C16:2->C14:2), Mitochondrial
   CoA + FAD + H2O + NAD+ + Trans7,10-Hexadecadienoyl Coenzyme A => acetyl-CoA + FADH2 + H+ + NADH + Trans5,8Tetradecadienoyl Coenzyme A  (mitochondria)
   Genes: ACADVL and HADHA and HADHB
   Evidence: PMID 20195903, 20490924, 17143551

422. Fatty Acid Beta Oxidation (C14:2->C14:2Oh), Mitochondrial
   FAD + H2O + Trans5,8Tetradecadienoyl Coenzyme A => FADH2 + 3-Hydroxy Trans5,8Tetradecadienoyl Coenzyme A  (mitochondria)
   Genes: ACADVL and HADHA
   Evidence: PMID 21281499

423. Transport of 3-Hydroxytetradeca Dienoyl Coenzyme A from Mitochondria into Cytosol
   3-Hydroxy Trans5,8Tetradecadienoyl Coenzyme A [mitochondria] <=> 3-Hydroxy Trans5,8Tetradecadienoyl Coenzyme A [cytosol]
   Genes: DBI
   Evidence: PMID 20511713, 11859412, 16908521, 8001684

424. Fatty Acid Beta Oxidation Trans (C14:2->C12:2), Mitochondrial
   CoA + FAD + H2O + NAD+ + Trans5,8Tetradecadienoyl Coenzyme A => acetyl-CoA + FADH2 + H+ + NADH + Trans3,6Dodecadienoyl Coenzyme A  (mitochondria)
   Genes: ACADVL and HADHA and HADHB
   Evidence: PMID 20195903, 20490924, 17143551

425. Isomerization Trans (C12:2), Mitochondrial
   Trans3,6Dodecadienoyl Coenzyme A => Trans2,6Dodecadienoyl Coenzyme A  (mitochondria)
   Genes: ECI1
   Evidence: PMID 15351645

426. Fatty Acid Beta Oxidation Trans (C12:2->C10:1), Mitochondrial
   CoA + H2O + NAD+ + Trans2,6Dodecadienoyl Coenzyme A => acetyl-CoA + H+ + NADH + Trans4Decenoyl Coenzyme A  (mitochondria)
   Genes: ECHS1 and HADH and ACAA2
   Evidence: PMID 20195903, 20490924, 17143551

427. Fatty Acid Beta Oxidation Trans (C10:1->C10:2), Mitochondrial
   FAD + Trans4Decenoyl Coenzyme A => FADH2 + Cis2Trans4Decadienoyl Coenzyme A  (mitochondria)
   Genes: ACADM
   Evidence: PMID 15337167

428. Fatty Acid Beta Oxidation Trans (C10:2->C10:1), Mitochondrial
   H+ + NADPH + Cis2Trans4Decadienoyl Coenzyme A => NADP+ + trans-3-decenoyl-CoA  (mitochondria)
   Genes: DECR1
   Evidence: PMID 7818482

429. Hydrolysis of Trans7, 10-Hexadecadienoylcoa to 7Z, 10Z-Hexadecadienoic Acid, EC 3.1.2.2
   H2O + Trans7,10-Hexadecadienoyl Coenzyme A => CoA + H+ + 7Z,10Z-Hexadecadienoic Acid  (mitochondria)
   Genes: ACOT7 or ACOT8 or ACOT13 or ACOT2
   Evidence: PMID 11755680

430. Transport of Glutaryl Coenzyme A from Mitochondria into Cytosol
   glutaryl-CoA [mitochondria] <=> glutaryl-CoA [cytosol]
   Genes: DBI
   Evidence: PMID 20511713, 11859412, 16908521, 8001684

431. Transport of Isovaleryl Coenzyme A from Mitochondria into Cytosol
   isovaleryl-CoA [mitochondria] => isovaleryl-CoA [cytosol]
   Genes: DBI
   Evidence: PMID 20511713, 11859412, 16908521, 8001684
   MetaNetX MNXR100894

432. Uptake of Vaccenic Acid
   ATP [cytosol] + cis-vaccenic acid [extracellular] + CoA [cytosol] => AMP [cytosol] + PPi [cytosol] + 11-Octadecenoyl Coenzyme A [cytosol]
   Genes: SLC27A5 or SLC27A6 or SLC27A1 or SLC27A2 or SLC27A3 or SLC27A4
   Evidence: PMID 16868315, 17901542, 16357361, 17495600
   MetaNetX MNXR102151

433. Transport of 3-Hydroxy-Octadecenoyl Carnitine into Extra Cellular Space
   3-Hydroxy-Octadecenoyl Carnitine [cytosol] => 3-Hydroxy-Octadecenoyl Carnitine [extracellular]
   Evidence: PMID 19720082 Closed in the default model.

434. Activation of Succinate
   ATP + CoA + succinate => AMP + PPi + succinyl-CoA  (cytosol)
   Evidence: PMID 16103133

435. Transport of Myristoyl Carnitine into Extra Cellular Space
   tetradecenoylcarnitine(5) [cytosol] => tetradecenoylcarnitine(5) [extracellular]
   Evidence: PMID 19720082
   MetaNetX MNXR104751 Closed in the default model.

436. Transport of Tetradecenoyl Carnitine into Extra Cellular Space
   Tetradecenoyl Carnitine [cytosol] => Tetradecenoyl Carnitine [extracellular]
   Evidence: PMID 19720082 Closed in the default model.

437. Acylcoa Hydrolase, Cis, Cis-11, 14-Eicosadienoyl Coenzyme A, EC 3.1.2.2
   (11Z,14Z)-eicosadienoyl-CoA + H2O => CoA + H+ + Cis,Cis-11,14-Eicosadienoic Acid  (cytosol)

438. Acylcoa Hydrolase, Cytosolic, EC 3.1.2.2
   H2O + hexanoyl-CoA => CoA + H+ + Hexanoate (N-C6:0)  (cytosol)
   MetaNetX MNXR99139 Closed in the default model.

439. Hydrolysis of Tetradecadienoyl Coenzyme A to Cis-5, 8-Tetradecadienoic Acid, EC 3.1.2.2
   H2O + Tetradecadienoyl Coenzyme A => CoA + H+ + Cia-5,8, Tetradecadienoic Acid  (cytosol) Closed in the default model.

440. Hydrolysis of Fatty Acyl Coenzyme A (14:1)
   H2O + Tetradecenoyl Coenzyme A (N-C14:1) => (9E)-tetradecenoic acid + CoA + H+  (cytosol)
   Genes: ACOT1

441. Formation of Hexanoic Acid
   H2O + hexanoyl-CoA => CoA + H+ + hexanoic acid  (cytosol)
   Evidence: PMID 8371066 Closed in the default model.

442. Formation of 5-Hydroxy-Hexanoate
   H+ + hexanoic acid + NADPH + O2 => H2O + NADP+ + 5-Hydroxyhexanoic Acid  (cytosol)
   Evidence: PMID 8371066 Closed in the default model.

443. Formation of 7-Hydroxy-Octanoate
   H+ + NADPH + O2 + octanoic acid => H2O + NADP+ + 7-Hydroxy-Octanoate  (cytosol)
   Evidence: PMID 8799296, 2094705 Closed in the default model.

444. Formation of Ethylmalonyl Coa
   butyryl-CoA + CO2 => H+ + Ethylmalonyl Coenzyme A  (cytosol)
   Evidence: PMID 500826, 8283379, 22133302, 8725270 Closed in the default model.

445. Formation of Ethylmalonic Acid
   H2O + Ethylmalonyl Coenzyme A => CoA + H+ + Ethylmalonic Acid  (cytosol)
   Evidence: PMID 500826, 8283379, 22133302, 8725270 Closed in the default model.

446. Formation of Methyl-Succinyl Coa, EC 1.1.1.27
   Ethylmalonyl Coenzyme A => Methyl-Succinyl Coenzyme A  (cytosol)
   Evidence: PMID 8799296, 2094705 Closed in the default model.

447. Formation of Methyl-Succinate
   H2O + Methyl-Succinyl Coenzyme A => CoA + H+ + Methyl-Succinate  (cytosol)
   Evidence: PMID 8799296, 2094705 Closed in the default model.

448. Dehydrogenation of Heptadecanoyl Coa, EC 1.3.8.8
   FAD + heptadecanoyl-CoA => FADH2 + Trans-Delta-2-Heptadecanoyl Coenzyme A  (mitochondria)
   Genes: ACADL

449. Hydrolysis of Heptadecenoyl Coa, EC 3.1.2.2
   H2O + Trans-Delta-2-Heptadecanoyl Coenzyme A => CoA + H+ + Trans-Delta-2-Heptadecanoic Acid  (mitochondria)
   Genes: ACOT7 or ACOT8 or ACOT13 or ACOT2
   Evidence: PMID 11755680

450. Hydrolysis of Trans, Cis, Cis-2, 11, 14-Eicosatrienoyl Coenzyme A to Trans, Cis, Cis-2, 11, 14-Eicosatrienoic Acid, EC 3.1.2.2
   H2O + trans,cis,cis-2,11,14-eicosatrienoyl-CoA => CoA + H+ + Trans,Cis,Cis-2,11,14-Eicosatrienoic Acid  (cytosol)
   Genes: ACOT7 or ACOT13 or ACOT11 or ACOT1
   Evidence: PMID 11755680 Closed in the default model.

451. Electron Transfer Flavoprotein
   FADH2 + Electron Transfer Flavoprotein Oxidized => FAD + Electron Transfer Flavoprotein Reduced  (mitochondria)
   Genes: ETFB and ETFA
   Evidence: PMID 3170610, 7601336
   MetaNetX MNXR97965

452. Electron Transfer Flavoprotein-Ubiquinone Oxidoreductase, EC 1.5.5.1
   ubiquinone + Electron Transfer Flavoprotein Reduced => ubiquinol + Electron Transfer Flavoprotein Oxidized  (mitochondria)
   Genes: ETFDH
   Evidence: PMID 10444348, 12049629
   MetaNetX MNXR97966

453. Peroxisomal Acyl Coenzyme A Thioesterase
   H2O + phytanoyl-CoA => CoA + H+ + Phytanate  (peroxisome)
   Genes: ACOT2
   Evidence: PMID 10944470
   MetaNetX MNXR103328

454. Fatty Acid Activation (C16Br), Peroxisomal
   ATP + CoA + Phytanate => AMP + phytanoyl-CoA + PPi  (peroxisome)
   Genes: SLC27A2
   Evidence: PMID 11591435
   MetaNetX MNXR99186

Boundary reactions, extracellular, both ways: Cis,Cis-11,14-Eicosadienoic Acid.